Reactions with no subsystem in Helicobacter pylori 26695 (part 1 of 2)
Subsystem of Helicobacter pylori 26695_GCF_000307795.1.seed (wupeng1998/PEAR), a genome-scale metabolic model of Helicobacter pylori 26695. It holds 226 reactions and 143 genes.

1. [Acyl-carrier-protein] acetyltransferase (rxn05457_c0)
   CoA + Myristoyl-ACP <-> Myristoyl-CoA + ACP  (cytosol)
   Genes: WP_001199067.1

2. stearyl-ACP:[acyl-carrier-protein] transferase (rxn05459_c0), EC 2.3.1.3
   CoA + H+ + Octodecanoyl-ACP <-> strcoa + ACP  (cytosol)
   Genes: WP_001199067.1

3. stearoyl-1-acylglycerol-3-phosphate O-acyltransferase (rxn10213_c0), EC 2.3.1.51
   1-octadecanoyl-sn-glycerol 3-phosphate + H+ + strcoa -> CoA + 1,2-dioctadecanoyl-sn-glycerol 3-phosphate  (cytosol)

4. Phospholipase A1 (phosphatidate, n-C18:0) (periplasm) (rxn09128_c0), EC 3.1.1.32
   H2O + 1,2-dioctadecanoyl-sn-glycerol 3-phosphate <-> H+ + ocdca + 2-octadecanoyl-sn-glycerol 3-phosphate  (cytosol)
   Genes: WP_015056046.1

5. CDP-diacylglycerol synthetase (n-C18:0) (rxn08311_c0), EC 2.7.7.41
   CTP + 1,2-dioctadecanoyl-sn-glycerol 3-phosphate -> PPi + H+ + CDP-1,2-dioctadecanoylglycerol  (cytosol)
   Genes: WP_000656886.1

6. Phosphatidylserine syntase (n-C18:0) (rxn09210_c0), EC 2.7.8.8
   L-Serine + CDP-1,2-dioctadecanoylglycerol -> CMP + 2 H+ + phosphatidylserine dioctadecanoyl  (cytosol)
   Genes: WP_001122183.1

7. Phosphatidylserine decarboxylase (n-C18:0) (rxn09202_c0), EC 4.1.1.65
   2 H+ + phosphatidylserine dioctadecanoyl -> CO2 + phosphatidylethanolamine dioctadecanoyl  (cytosol)
   Genes: WP_000226149.1

8. GramNegativeBiomass (bio1)
   0.031 DNA + 0.563 Protein + 0.21 mRNA + 0.00280458 CoA + 0.00280458 ACP + 0.00280458 NAD + 0.00280458 NADP + 0.00280458 K+ + 0.00280458 Mg + 0.00280458 fe3 + 0.00280458 Ca2+ + 0.00280458 Cl- + 0.00280458 Co2+ + 0.00280458 Cu2+ + 0.00280458 FAD + 0.00280458 Fe2+ + 0.00280458 Mn2+ + 0.00280458 Sulfate + 0.00280458 Zn2+ + 0.00280458 Pyridoxal phosphate + 0.00280458 Riboflavin + 0.00280458 S-Adenosyl-L-methionine + 0.00280458 10-Formyltetrahydrofolate + 0.00280458 Tetrahydrofolate + 0.00280458 5-Methyltetrahydrofolate + 0.00280458 GSH + 0.00280458 Heme + 0.00280458 Siroheme + 0.00280458 Spermidine + 0.00280458 Putrescine + 0.00280458 TPP + 0.00280458 Ubiquinone-8 + 0.00280458 2-Demethylmenaquinone 8 + 0.00280458 Menaquinone 8 + 0.00280458 Calomide + 0.00280458 BIOT + 0.00280458 UDP-N-acetylglucosamine + 0.00280458 FMN + 0.0311018 Stearoylcardiolipin (B. subtilis) + 0.0311018 Phosphatidylglycerol dioctadecanoyl + 0.0311018 phosphatidylethanolamine dioctadecanoyl + 0.0250024 core oligosaccharide lipid A + 0.0250024 Bactoprenyl diphosphate + 0.0250024 Peptidoglycan polymer (n subunits) + 40 ATP + 40 H2O -> 0.00280458 apo-ACP + 39.9972 Phosphate + 0.00280458 Dimethylbenzimidazole + 0.00280458 Cobinamide + 0.0250024 Peptidoglycan polymer (n-1 subunits) + 40 ADP + 40 H+ + Biomass  (cytosol)

9. Peptidoglycan subunit synthesis (rxn10199_c0)
   Undecaprenyl-diphospho-N-acetylmuramoyl--N-acetylglucosamine-L-ala-D-glu-meso-2-6-diaminopimeloyl-D-ala-D-ala + Peptidoglycan polymer (n-1 subunits) <-> Bactoprenyl diphosphate + Peptidoglycan polymer (n subunits)  (cytosol)
   Genes: WP_000913670.1

10. Phosphatidylglycerol synthase (n-C18:0) (rxn09113_c0), EC 2.7.8.5
   Glycerol-3-phosphate + CDP-1,2-dioctadecanoylglycerol <-> CMP + Phosphatidylglycerophosphate dioctadecanoyl  (cytosol)
   Genes: WP_001862813.1

11. phosphatidylglycerol phosphate phosphatase (n-C18:0) (rxn09106_c0), EC 3.1.3.27
   H2O + Phosphatidylglycerophosphate dioctadecanoyl -> Phosphate + H+ + Phosphatidylglycerol dioctadecanoyl  (cytosol)
   Genes: WP_000357337.1

12. stearoyl-cardiolipin synthase (rxn10336_c0)
   2 Phosphatidylglycerol dioctadecanoyl -> Glycerol + Stearoylcardiolipin (B. subtilis)  (cytosol)

13. acyl-[acyl-carrier-protein] synthetase  (n-C16:1) (rxn08017_c0), EC 6.2.1.20
   ATP + ACP + hexadecenoate -> PPi + AMP + 2 H+ + Hexadecenoyl-ACP  (cytosol)
   Genes: WP_001163100.1

14. laurate-[acyl-carrier-protein] ligase (rxn08020_c0), EC 6.2.1.20
   ATP + ddca + ACP -> PPi + AMP + H+ + Dodecanoyl-ACP  (cytosol)
   Genes: WP_001163100.1

15. glycerol-3-phosphate acyltransferase (C12:0) (rxn08546_c0), EC 2.3.1.15
   Glycerol-3-phosphate + Dodecanoyl-ACP -> ACP + 1-dodecanoyl-sn-glycerol 3-phosphate  (cytosol)
   Genes: WP_001163100.1

16. acyl-[acyl-carrier-protein] synthetase  (n-C14:1) (rxn08015_c0), EC 6.2.1.20
   ATP + ACP + tetradecenoate -> PPi + AMP + 2 H+ + Tetradecenoyl-ACP  (cytosol)
   Genes: WP_001163100.1

17. glycerol-3-phosphate acyltransferase (C14:1) (rxn08548_c0), EC 2.3.1.15
   2 H+ + Glycerol-3-phosphate + Tetradecenoyl-ACP -> ACP + 1-tetradec-7-enoyl-sn-glycerol 3-phosphate  (cytosol)
   Genes: WP_001163100.1

18. aminopeptidase (rxn12637_c0), EC 3.4.13.18
   H2O + gly-asp-L <-> Glycine + L-Aspartate  (cytosol)
   Genes: WP_000912892.1 or WP_001018129.1

19. Gly-Phe aminopeptidase (rxn12846_c0), EC 3.4.11.2
   H2O + Gly-Phe <-> Glycine + L-Phenylalanine  (cytosol)
   Genes: WP_000912892.1 or WP_001018129.1

20. aminopeptidase (rxn12641_c0), EC 3.4.13.18
   H2O + L-alanylglycine <-> Glycine + L-Alanine  (cytosol)
   Genes: WP_000912892.1 or WP_001018129.1

21. Gly-Try aminopeptidase (rxn12847_c0), EC 3.4.11.2
   H2O + Gly-Tyr <-> Glycine + L-Tyrosine  (cytosol)
   Genes: WP_000912892.1 or WP_001018129.1

22. aminopeptidase (rxn12646_c0), EC 3.4.13.18
   H2O + Gly-Gln <-> Glycine + L-Glutamine  (cytosol)
   Genes: WP_000912892.1 or WP_001018129.1

23. Gly-Cys aminopeptidase (rxn12844_c0), EC 3.4.11.2
   H2O + Gly-Cys <-> Glycine + L-Cysteine  (cytosol)
   Genes: WP_000912892.1 or WP_001018129.1

24. methionyl aminopeptidase (rxn12634_c0)
   H2O + gly-glu-L <-> L-Glutamate + Glycine  (cytosol)
   Genes: WP_000912892.1 or WP_001018129.1

25. 10-Formyltetrahydrofolate:L-glutamate ligase (ADP-forming) (rxn01210_c0), EC 6.3.2.12, 6.3.2.17
   ATP + L-Glutamate + 10-Formyltetrahydrofolate -> ADP + Phosphate + H+ + 10-Formyl-THF-L-glutamate  (cytosol)
   Genes: WP_000798455.1 and WP_000798455.1

26. methionyl aminopeptidase (rxn12640_c0)
   H2O + ala-L-glu-L <-> L-Glutamate + L-Alanine  (cytosol)
   Genes: WP_000912892.1 or WP_001018129.1

27. gamma-glutamyltranspeptidase family protein (rxn02792_c0), EC 2.3.2.2
   L-Glutamate + H+ + L-3-Cyanoalanine -> H2O + CO2 + gamma-Glutamyl-3-aminopropiononitrile  (cytosol)
   Genes: WP_001254471.1

28. Protein synthesis (B. subtilis) (rxn05296_c0)
   0.388589 L-Glutamate + 0.904338 Glycine + 0.759012 L-Alanine + 0.506271 L-Lysine + 0.356206 L-Aspartate + 0.437557 L-Arginine + 0.388589 L-Glutamine + 0.318295 L-Serine + 0.226677 L-Methionine + 0.0837204 L-Tryptophan + 0.274066 L-Phenylalanine + 0.21404 L-Tyrosine + 0.135058 L-Cysteine + 0.665814 L-Leucine + 0.140587 L-Histidine + 0.326983 L-Proline + 0.356206 L-Asparagine + 0.624744 L-Valine + 0.374372 L-Threonine + 0.428869 L-Isoleucine <-> Protein + 7.91 H2O  (cytosol)
   Genes: WP_001018245.1 or (WP_000632518.1 and WP_000492582.1 and WP_001172573.1 and WP_000555186.1 and WP_000440196.1 and WP_000471359.1 and WP_001171739.1 and WP_000985807.1 and rpmA [WP_000940618.1] and WP_000991853.1 and WP_000258283.1 and WP_001117778.1 and WP_001085694.1 and WP_001264177.1 and WP_001271855.1 and rpsM [WP_000090809.1] and rpsI [WP_001227269.1] and WP_001256425.1 and rplP [WP_000928961.1] and WP_000290428.1 and rpmI [WP_001125542.1] and WP_000091384.1 and rpsJ [WP_000411561.1] and WP_000631468.1 and WP_000167671.1 and WP_000395313.1 and WP_001862675.1 and WP_000435642.1 and WP_000557124.1 and WP_000616110.1 and WP_001862637.1 and rpmH [WP_001847286.1] and WP_001862443.1 and WP_001862742.1 and OW489_RS06415 [WP_000763613.1] and WP_001165207.1 and WP_000467399.1 and WP_000393435.1 and WP_000522167.1 and WP_000797699.1 and WP_000030195.1 and WP_000345715.1 and WP_000865159.1 and WP_000354754.1 and WP_000529962.1 and WP_001223483.1 and WP_001273615.1 and WP_001092746.1 and WP_000216125.1 and WP_001085839.1 and WP_000086592.1 and WP_001150920.1 and rpsH [WP_000245805.1] and WP_001216713.1 and WP_000868339.1 and WP_001254357.1 and WP_000777286.1 and WP_001207122.1 and rpsE [WP_001860543.1] and rplQ [WP_001216119.1] and WP_000135250.1 and WP_000053246.1 and rpmE [WP_000715278.1] and WP_001118998.1 and rpsL [WP_001142321.1] and WP_000557020.1 and WP_001129287.1 and WP_000030375.1 and WP_000567145.1 and WP_000877884.1 and WP_000119318.1 and WP_000834232.1) or WP_000636902.1 or WP_000889331.1 or rplK [WP_001085997.1]

29. methionyl aminopeptidase (rxn12644_c0)
   H2O + ala-L-Thr-L <-> L-Alanine + L-Threonine  (cytosol)
   Genes: WP_000912892.1 or WP_001018129.1

30. aminopeptidase (rxn12639_c0), EC 3.4.13.18
   H2O + Ala-Gln <-> L-Alanine + L-Glutamine  (cytosol)
   Genes: WP_000912892.1 or WP_001018129.1

31. aminopeptidase (rxn12633_c0), EC 3.4.13.18
   H2O + ala-L-asp-L <-> L-Alanine + L-Aspartate  (cytosol)
   Genes: WP_000912892.1 or WP_001018129.1

32. aminopeptidase (rxn12642_c0), EC 3.4.13.18
   H2O + Ala-His <-> L-Alanine + L-Histidine  (cytosol)
   Genes: WP_000912892.1 or WP_001018129.1

33. methionyl aminopeptidase (rxn12636_c0)
   H2O + H+ + met-L-ala-L <-> L-Alanine + L-Methionine  (cytosol)
   Genes: WP_000912892.1 or WP_001018129.1

34. UDP-N-acetylmuramate-alanine ligase (rxn11251_c0)
   ATP + L-Alanine + UDP-MurNAc -> H2O + ADP + Phosphate + UDP-N-acetylmuramoyl-L-alanine  (cytosol)

35. L-methionine-S-oxide reductase (rxn08918_c0), EC 1.8.4.5
   trdrd + L-Methionine Sulfoxide <-> H2O + L-Methionine + trdox  (cytosol)
   Genes: WP_000028305.1

36. aminopeptidase (rxn12635_c0), EC 3.4.13.18
   H2O + Gly-Met <-> Glycine + L-Methionine  (cytosol)
   Genes: WP_000912892.1 or WP_001018129.1

37. Gly-Leu aminopeptidase (rxn12845_c0), EC 3.4.11.2
   H2O + Gly-Leu <-> Glycine + L-Leucine  (cytosol)
   Genes: WP_000912892.1 or WP_001018129.1

38. methionyl aminopeptidase (rxn12645_c0)
   H2O + gly-asn-L <-> Glycine + L-Asparagine  (cytosol)
   Genes: WP_000912892.1 or WP_001018129.1

39. peptide-methionine:thioredoxin-disulfide S-oxidoreductase (rxn07438_c0), EC 1.8.4.12
   H2O + trdox + Peptide-L-methionine <-> trdrd + Peptide-L-methionine (R)-S-oxide  (cytosol)
   Genes: WP_000866624.1

40. hydrogen peroxide reductase (thioredoxin) (rxn09296_c0), EC 1.11.1.-
   H2O2 + trdrd -> 2 H2O + trdox  (cytosol)
   Genes: WP_000412947.1

41. thiazole phosphate synthesis (rxn09310_c0)
   ATP + L-Tyrosine + L-Cysteine + 1-deoxy-D-xylulose5-phosphate -> 4-Hydroxy-benzylalcohol + H2O + CO2 + PPi + AMP + L-Alanine + 2 H+ + 4-Methyl-5--2-phosphoethyl-thiazole  (cytosol)

42. 4-hydroxy-benzyl-alcohol dehydrogenase (rxn12239_c0)
   NAD + 4-Hydroxy-benzylalcohol -> NADH + H+ + p-Hydroxybenzaldehyde  (cytosol)

43. 1-tetradecanoyl-sn-glycerol 3-phosphate O-acyltransferase (n-C14:0) (rxn08084_c0), EC 2.3.1.51
   H+ + Myristoyl-ACP + 1-tetradecanoyl-sn-glycerol 3-phosphate -> ACP + 1,2-ditetradecanoyl-sn-glycerol 3-phosphate  (cytosol)
   Genes: WP_000841286.1

44. CDP-diacylglycerol synthetase (n-C14:0) (rxn08307_c0), EC 2.7.7.41
   CTP + 1,2-ditetradecanoyl-sn-glycerol 3-phosphate -> PPi + H+ + CDP-1,2-ditetradecanoylglycerol  (cytosol)
   Genes: WP_000656886.1

45. Phosphatidylserine syntase (n-C14:0) (rxn09206_c0), EC 2.7.8.8
   L-Serine + CDP-1,2-ditetradecanoylglycerol -> CMP + 2 H+ + phosphatidylserine ditetradecanoyl  (cytosol)
   Genes: WP_001122183.1

46. Phosphatidylserine decarboxylase (n-C14:0) (rxn09198_c0), EC 4.1.1.65
   2 H+ + phosphatidylserine ditetradecanoyl -> CO2 + phosphatidylethanolamine ditetradecanoyl  (cytosol)
   Genes: WP_000226149.1

47. Phosphatidylglycerol synthase (n-C14:0) (rxn09109_c0), EC 2.7.8.5
   Glycerol-3-phosphate + CDP-1,2-ditetradecanoylglycerol <-> CMP + Phosphatidylglycerophosphate ditetradecanoyl  (cytosol)
   Genes: WP_001862813.1

48. phosphatidylglycerol phosphate phosphatase (n-C14:0) (rxn09102_c0), EC 3.1.3.27
   H2O + Phosphatidylglycerophosphate ditetradecanoyl -> Phosphate + H+ + Phosphatidylglycerol ditetradecanoyl  (cytosol)
   Genes: WP_000357337.1

49. L-Serine hydro-lyase (adding homocysteine) (rxn00953_c0), EC 4.2.1.22
   L-Serine + Homocysteine <-> H2O + Cystathionine  (cytosol)
   Genes: WP_001862510.1

50. diacylglycerol kinase (n-C14:1) (rxn08296_c0), EC 2.7.1.107
   ATP + 1,2-Diacyl-sn-glycerol ditetradec-7-enoyl -> ADP + 1,2-ditetradec-7-enoyl-sn-glycerol 3-phosphate  (cytosol)
   Genes: WP_001279026.1

51. CDP-diacylglycerol synthetase (n-C14:1) (rxn08308_c0), EC 2.7.7.41
   CTP + 1,2-ditetradec-7-enoyl-sn-glycerol 3-phosphate -> PPi + H+ + CDP-1,2-ditetradec-7-enoylglycerol  (cytosol)
   Genes: WP_000656886.1

52. Phosphatidylglycerol synthase (n-C14:1) (rxn09110_c0), EC 2.7.8.5
   Glycerol-3-phosphate + CDP-1,2-ditetradec-7-enoylglycerol <-> CMP + Phosphatidylglycerophosphate ditetradec-7-enoyl  (cytosol)
   Genes: WP_001862813.1

53. phosphatidylglycerol phosphate phosphatase (n-C14:1) (rxn09103_c0), EC 3.1.3.27
   H2O + Phosphatidylglycerophosphate ditetradec-7-enoyl -> Phosphate + H+ + Phosphatidylglycerol ditetradec-7-enoyl  (cytosol)
   Genes: WP_000357337.1

54. Phosphatidylserine syntase (n-C14:1) (rxn09207_c0), EC 2.7.8.8
   L-Serine + CDP-1,2-ditetradec-7-enoylglycerol -> CMP + 2 H+ + phosphatidylserine ditetradec-7-enoyl  (cytosol)
   Genes: WP_001122183.1

55. Phosphatidylserine decarboxylase (n-C14:1) (rxn09199_c0), EC 4.1.1.65
   2 H+ + phosphatidylserine ditetradec-7-enoyl -> CO2 + phosphatidylethanolamine ditetradec-7-enoyl  (cytosol)
   Genes: WP_000226149.1

56. anteisoheptadecanoyl-Diacylglycerol kinase (rxn10254_c0), EC 2.7.1.107
   ATP + 1,2-Dianteisoheptadecanoyl-sn-glycerol <-> ADP + 1,2-dianteisoheptadecanoyl-sn-glycerol 3-phosphate  (cytosol)
   Genes: WP_001279026.1

57. anteisoheptadecanoyl-phosphatidate cytidylyltransferase (rxn10221_c0), EC 2.7.7.41
   CTP + 1,2-dianteisoheptadecanoyl-sn-glycerol 3-phosphate -> PPi + H+ + CDP-1,2-dianteisoheptadecanoylglycerol  (cytosol)
   Genes: WP_000656886.1

58. anteisoheptadecanoyl-CDPdiacylglycerol-serine O-phosphatidyltransferase (rxn10227_c0), EC 2.7.8.8
   L-Serine + CDP-1,2-dianteisoheptadecanoylglycerol -> CMP + 2 H+ + Dianteisoheptadecanoylphosphatidylserine  (cytosol)
   Genes: WP_001122183.1

59. anteisoheptadecanoyl-phosphatidylserine decarboxylase (rxn10233_c0), EC 4.1.1.65
   2 H+ + Dianteisoheptadecanoylphosphatidylserine -> CO2 + Dianteisoheptadecanoylphosphatidylethanolamine  (cytosol)
   Genes: WP_000226149.1

60. anteisoheptadecanoyl-CDPdiacylglycerol:sn-glycerol-3-phosphate 3-phosphatidyltransferase (rxn10260_c0), EC 2.7.8.5
   Glycerol-3-phosphate + CDP-1,2-dianteisoheptadecanoylglycerol <-> CMP + Dianteisoheptadecanoylphosphatidylglycerophosphate  (cytosol)
   Genes: WP_001862813.1

61. anteisoheptadecanoyl-Phosphatidylglycerophosphate phosphohydrolase (rxn10266_c0), EC 3.1.3.27
   H2O + Dianteisoheptadecanoylphosphatidylglycerophosphate -> Phosphate + H+ + Dianteisoheptadecanoylphosphatidylglycerol  (cytosol)
   Genes: WP_000357337.1

62. 6-methyl-trans-oct-2-enoyl-ACP:NAD+ oxidoreductase (A-specific) (rxn05434_c0), EC 1.3.1.0
   NADH + H+ + 6-methyl-trans-oct-2-enoyl-ACP -> NAD + 6-methyl-octanoyl-ACP  (cytosol)
   Genes: WP_000506216.1

63. 5-methyl-3-hydroxy-hexanoyl-ACP hydro-lyase (rxn05386_c0), EC 4.2.1.0
   5-methyl-3-hydroxy-hexanoyl-ACP <-> H2O + 5-methyl-trans-hex-2-enoyl-ACP  (cytosol)
   Genes: WP_000438056.1

64. 5-methyl-trans-hex-2-enoyl-ACP:NAD+ oxidoreductase (A-specific) (rxn05439_c0), EC 1.3.1.0
   NADH + H+ + 5-methyl-trans-hex-2-enoyl-ACP -> NAD + 5-methyl-hexanoyl-ACP  (cytosol)
   Genes: WP_000506216.1

65. 7-methyl-3-hydroxy-octanoyl-ACP hydro-lyase (rxn05390_c0), EC 4.2.1.0
   7-methyl-3-hydroxy-octanoyl-ACP <-> H2O + 7-methyl-trans-oct-2-enoyl-ACP  (cytosol)
   Genes: WP_000438056.1

66. 7-methyl-trans-oct-2-enoyl-ACP:NAD+ oxidoreductase (A-specific) (rxn05440_c0), EC 1.3.1.0
   NADH + H+ + 7-methyl-trans-oct-2-enoyl-ACP -> NAD + 7-methyl-octanoyl-ACP  (cytosol)
   Genes: WP_000506216.1

67. 12-methyl-trans-tetra-dec-2-enoyl-ACP:NAD+ oxidoreductase (A-specific) (rxn05437_c0), EC 1.3.1.0
   NADH + H+ + 12-methyl-trans-tetra-dec-2-enoyl-ACP -> NAD + 12-methyl-tetra-decanoyl-ACP  (cytosol)
   Genes: WP_000506216.1

68. dihydroorotic acid (menaquinone-8) (rxn08336_c0), EC 1.3.3.1
   S-Dihydroorotate + Menaquinone 8 -> Orotate + Menaquinol 8  (cytosol)
   Genes: WP_000967190.1

69. ATP:L-selenomethione S-adenosyltransferase (rxn03264_c0), EC 2.5.1.6
   H2O + ATP + Selenomethionine -> Phosphate + PPi + H+ + Se-Adenosylselenomethionine  (cytosol)
   Genes: WP_000655178.1

70. (S)-Malate:oxygen oxidoreductase (rxn00264_c0), EC 1.1.3.3
   O2 + L-Malate -> H2O2 + Oxaloacetate  (cytosol)
   Genes: WP_000061441.1

71. NAD kinase (dTTP) (rxn10060_c0), EC 2.7.1.23
   NAD + TTP -> NADP + H+ + dTDP  (cytosol)
   Genes: WP_000655300.1

72. palmitoyl-lipoteichoic acid synthesis (n=24), linked, N-acetylglucosamine substituted (rxn10307_c0), EC 2.7.8.-
   24 UDP-N-acetylglucosamine + Palmitoyllipoteichoic acid (n=24), linked, unsubstituted <-> 24 UDP + Palmitoyllipoteichoic acid (n=24), linked, N-acetyl-D-glucosamine  (cytosol)
   Genes: WP_010875640.1

73. methionyl aminopeptidase (rxn12638_c0)
   H2O + gly-pro-L -> Glycine + L-Proline  (cytosol)
   Genes: WP_000912892.1 or WP_001018129.1

74. proline oxidase (rxn13741_c0), EC 1.5.1.2
   L-Proline + Ubiquinone-8 -> H+ + 1-Pyrroline-5-carboxylate + Ubiquinol-8  (cytosol)
   Genes: WP_001169304.1

75. pyruvate ferredoxin oxidoreductase (rxn05938_c0), EC 1.2.7.1
   CO2 + Acetyl-CoA + H+ + Reducedferredoxin <-> CoA + Pyruvate + Oxidizedferredoxin  (cytosol)
   Genes: WP_001129867.1 or WP_000486467.1 or WP_000238135.1 or OW489_RS07455 [WP_000656174.1]

76. pyruvate carboxylase (rxn11274_c0)
   H2O + ATP + CO2 + Pyruvate -> ADP + Phosphate + Oxaloacetate + 2 H+  (cytosol)

77. isopentadecanoyl-Diacylglycerol kinase (rxn10256_c0), EC 2.7.1.107
   ATP + 1,2-Diisopentadecanoyl-sn-glycerol <-> ADP + 1,2-diisopentadecanoyl-sn-glycerol 3-phosphate  (cytosol)
   Genes: WP_001279026.1

78. isopentadecanoyl-phosphatidate cytidylyltransferase (rxn10223_c0), EC 2.7.7.41
   CTP + 1,2-diisopentadecanoyl-sn-glycerol 3-phosphate -> PPi + H+ + CDP-1,2-diisopentadecanoylglycerol  (cytosol)
   Genes: WP_000656886.1

79. isopentadecanoyl-CDPdiacylglycerol:sn-glycerol-3-phosphate 3-phosphatidyltransferase (rxn10262_c0), EC 2.7.8.5
   Glycerol-3-phosphate + CDP-1,2-diisopentadecanoylglycerol <-> CMP + Diisopentadecanoylphosphatidylglycerophosphate  (cytosol)
   Genes: WP_001862813.1

80. isopentadecanoyl-Phosphatidylglycerophosphate phosphohydrolase (rxn10268_c0), EC 3.1.3.27
   H2O + Diisopentadecanoylphosphatidylglycerophosphate -> Phosphate + H+ + Diisopentadecanoylphosphatidylglycerol  (cytosol)
   Genes: WP_000357337.1

81. isopentadecanoyl-CDPdiacylglycerol-serine O-phosphatidyltransferase (rxn10229_c0), EC 2.7.8.8
   L-Serine + CDP-1,2-diisopentadecanoylglycerol -> CMP + 2 H+ + Diisopentadecanoylphosphatidylserine  (cytosol)
   Genes: WP_001122183.1

82. isopentadecanoyl-phosphatidylserine decarboxylase (rxn10235_c0), EC 4.1.1.65
   2 H+ + Diisopentadecanoylphosphatidylserine -> CO2 + Diisopentadecanoylphosphatidylethanolamine  (cytosol)
   Genes: WP_000226149.1

83. anteisopentadecanoyl-lipoteichoic acid synthesis (n=24), linked, N-acetylglucosamine substituted (rxn10314_c0), EC 2.7.8.-
   24 UDP-N-acetylglucosamine + Anteisopentadecanoyllipoteichoic acid (n=24), linked, unsubstituted <-> 24 UDP + Anteisopentadecanoyllipoteichoic acid (n=24), linked, N-acetyl-D-glucosamine  (cytosol)
   Genes: WP_010875640.1

84. 8-methyl-trans-dec-2-enoyl-ACP:NAD+ oxidoreductase (A-specific) (rxn05435_c0), EC 1.3.1.0
   NADH + H+ + 8-methyl-trans-dec-2-enoyl-ACP -> NAD + 8-methyl-decanoyl-ACP  (cytosol)
   Genes: WP_000506216.1

85. diacylglycerol kinase (n-C18:1) (rxn08300_c0), EC 2.7.1.107
   ATP + 1,2-Diacyl-sn-glycerol dioctadec-11-enoyl <-> ADP + 1,2-dioctadec-11-enoyl-sn-glycerol 3-phosphate  (cytosol)
   Genes: WP_001279026.1

86. CDP-diacylglycerol synthetase (n-C18:1) (rxn08312_c0), EC 2.7.7.41
   CTP + 1,2-dioctadec-11-enoyl-sn-glycerol 3-phosphate -> PPi + H+ + CDP-1,2-dioctadec-11-enoylglycerol  (cytosol)
   Genes: WP_000656886.1

87. Phosphatidylglycerol synthase (n-C18:1) (rxn09114_c0), EC 2.7.8.5
   Glycerol-3-phosphate + CDP-1,2-dioctadec-11-enoylglycerol <-> CMP + Phosphatidylglycerophosphate dioctadec-11-enoyl  (cytosol)
   Genes: WP_001862813.1

88. phosphatidylglycerol phosphate phosphatase (n-C18:1) (rxn09107_c0), EC 3.1.3.27
   H2O + Phosphatidylglycerophosphate dioctadec-11-enoyl -> Phosphate + H+ + Phosphatidylglycerol dioctadec-11-enoyl  (cytosol)
   Genes: WP_000357337.1

89. Phosphatidylserine syntase (n-C18:1) (rxn09211_c0), EC 2.7.8.8
   L-Serine + CDP-1,2-dioctadec-11-enoylglycerol -> CMP + 2 H+ + phosphatidylserine dioctadec-11-enoyl  (cytosol)
   Genes: WP_001122183.1

90. Phosphatidylserine decarboxylase (n-C18:1) (rxn09203_c0), EC 4.1.1.65
   2 H+ + phosphatidylserine dioctadec-11-enoyl -> CO2 + phosphatidylethanolamine dioctadec-11-enoyl  (cytosol)
   Genes: WP_000226149.1

91. diacylglycerol kinase (n-C16:0) (rxn08297_c0), EC 2.7.1.107
   ATP + 1,2-Diacyl-sn-glycerol dihexadecanoyl -> ADP + 1,2-dihexadecanoyl-sn-glycerol 3-phosphate  (cytosol)
   Genes: WP_001279026.1

92. CDP-diacylglycerol synthetase (n-C16:0) (rxn08309_c0), EC 2.7.7.41
   CTP + 1,2-dihexadecanoyl-sn-glycerol 3-phosphate -> PPi + H+ + CDP-1,2-dihexadecanoylglycerol  (cytosol)
   Genes: WP_000656886.1

93. Phosphatidylglycerol synthase (n-C16:0) (rxn09111_c0), EC 2.7.8.5
   Glycerol-3-phosphate + CDP-1,2-dihexadecanoylglycerol <-> CMP + Phosphatidylglycerophosphate dihexadecanoyl  (cytosol)
   Genes: WP_001862813.1

94. phosphatidylglycerol phosphate phosphatase (n-C16:0) (rxn09104_c0), EC 3.1.3.27
   H2O + Phosphatidylglycerophosphate dihexadecanoyl -> Phosphate + H+ + Phosphatidylglycerol dihexadecanoyl  (cytosol)
   Genes: WP_000357337.1

95. apolipoprotein N-acyltransferase (phosphatidylglycerol, periplasm) (rxn08120_c0)
   applipoprotein + Phosphatidylglycerol dihexadecanoyl <-> H+ + Lipoprotein + 2-Acyl-sn-glycero-3-phosphoglycerol hexadecanoyl  (cytosol)
   Genes: WP_001237964.1

96. apolipoprotein N-acyltransferase (phosphatidylethanolamine, periplasm) (rxn08119_c0)
   applipoprotein + phosphatidylethanolamine dihexadecanoyl <-> H+ + Lipoprotein + 2-Acyl-sn-glycero-3-phosphoethanolamine (n-C16:0)  (cytosol)
   Genes: WP_001237964.1

97. Phosphatidylserine syntase (n-C16:0) (rxn09208_c0), EC 2.7.8.8
   L-Serine + CDP-1,2-dihexadecanoylglycerol -> CMP + 2 H+ + phosphatidylserine dihexadecanoyl  (cytosol)
   Genes: WP_001122183.1

98. Phosphatidylserine decarboxylase (n-C16:0) (rxn09200_c0), EC 4.1.1.65
   2 H+ + phosphatidylserine dihexadecanoyl -> CO2 + phosphatidylethanolamine dihexadecanoyl  (cytosol)
   Genes: WP_000226149.1

99. 14-methyl-trans-pentadec-2-enoyl-ACP:NAD+ oxidoreductase (A-specific) (rxn05450_c0), EC 1.3.1.0
   NADH + H+ + 14-methyl-trans-pentadec-2-enoyl-ACP -> NAD + 14-methyl-pentadecanoyl-ACP  (cytosol)
   Genes: WP_000506216.1

100. 13-methyl-trans-tetra-dec-2-enoyl-ACP:NAD+ oxidoreductase (A-specific) (rxn05443_c0), EC 1.3.1.0
   NADH + H+ + 13-methyl-trans-tetra-dec-2-enoyl-ACP -> NAD + 13-methyl-tetra-decanoyl-ACP  (cytosol)
   Genes: WP_000506216.1

101. Undecaprenyl-diphospho-N-acetylmuramoyl-(N-acetylglucosamine)- (rxn03406_c0), EC 6.3.1.2
   ATP + NH3 + Undecaprenyl-diphospho-N-acetylmuramoyl-(N-acetylglucosamine)-L-alanyl-D-glutamyl-L-lysyl-D-alanyl-D-alanine -> ADP + Phosphate + H+ + Undecaprenyl-diphospho-N-acetylmuramoyl-(N-acetylglucosamine)-L-alanyl-D-glutaminyl-L-lysyl-D-alanyl-D-alanine  (cytosol)
   Genes: WP_000637150.1

102. 10-methyl-trans-undec-2-enoyl-ACP:NAD+ oxidoreductase (A-specific) (rxn05448_c0), EC 1.3.1.0
   NADH + H+ + 10-methyl-trans-undec-2-enoyl-ACP -> NAD + 10-methyl-undecanoyl-ACP  (cytosol)
   Genes: WP_000506216.1

103. 6-methyl-trans-hept-2-enoyl-ACP:NAD+ oxidoreductase (A-specific) (rxn05446_c0), EC 1.3.1.0
   NADH + H+ + 6-methyl-trans-hept-2-enoyl-ACP -> NAD + 6-methyl-heptanoyl-ACP  (cytosol)
   Genes: WP_000506216.1

104. 11-methyl-3-hydroxy-dodecanoyl-ACP hydro-lyase (rxn05398_c0), EC 4.2.1.0
   11-methyl-3-hydroxy-dodecanoyl-ACP <-> H2O + 11-methyl-trans-dodec-2-enoyl-ACP  (cytosol)
   Genes: WP_000438056.1

105. 11-methyl-trans-dodec-2-enoyl-ACP:NAD+ oxidoreductase (A-specific) (rxn05442_c0), EC 1.3.1.0
   NADH + H+ + 11-methyl-trans-dodec-2-enoyl-ACP -> NAD + 11-methyl-dodecanoyl-ACP  (cytosol)
   Genes: WP_000506216.1

106. guanylate kinase (GMP:dATP) (rxn09562_c0)
   H+ + dATP + GMP <-> GDP + dADP  (cytosol)
   Genes: WP_000551230.1

107. 3-hydroxyacyl-[acyl-carrier-protein] dehydratase (n-C12:1) (rxn07976_c0), EC 4.2.1.61
   (R)-3-hydroxy-cis-dodec-5-enoyl-[acyl-carrier protein] <-> H2O + trans-3-cis-5-dodecenoyl-[acyl-carrier protein]  (cytosol)
   Genes: WP_000438056.1